One subsystem of blankName (saracardoso/Metabolic_Models), a genome-scale metabolic model of Homo sapiens: 4034 reactions and 586 genes (part 21 of 21).

3915. Transport of Sphingomyelin (D18:1/17:0), Active, EC 3.6.3.44
   ATP [cytosol] + H2O [cytosol] + Sm (D18:1/17:0), Sphingomyelin [cytosol] -> ADP [cytosol] + H+ [cytosol] + Pi [cytosol] + Sm (D18:1/17:0), Sphingomyelin [extracellular]
   Genes: ABCB1 or ABCC1 Closed in the default model.

3916. Transport of Sphingomyelin (D18:1/18:0)
   Sm (D18:1/18:0), Sphingomyelin [cytosol] -> Sm (D18:1/18:0), Sphingomyelin [extracellular] Closed in the default model.

3917. Transport of Sphingomyelin (D18:1/18:0), Vescicular
   Sm (D18:1/18:0), Sphingomyelin [extracellular] -> Sm (D18:1/18:0), Sphingomyelin [cytosol]
   Evidence: PMID 11581500, 10856719 Closed in the default model.

3918. Transport of Sphingomyelin (D18:1/18:0), Active, EC 3.6.3.44
   ATP [cytosol] + H2O [cytosol] + Sm (D18:1/18:0), Sphingomyelin [cytosol] -> ADP [cytosol] + H+ [cytosol] + Pi [cytosol] + Sm (D18:1/18:0), Sphingomyelin [extracellular]
   Genes: ABCB1 or ABCC1 Closed in the default model.

3919. Transport of Sphingomyelin (D18:1/18:1)
   Sm (D18:1/18:1), Sphingomyelin [cytosol] -> Sm (D18:1/18:1), Sphingomyelin [extracellular] Closed in the default model.

3920. Transport of Sphingomyelin (D18:1/18:1), Vescicular
   Sm (D18:1/18:1), Sphingomyelin [extracellular] -> Sm (D18:1/18:1), Sphingomyelin [cytosol]
   Evidence: PMID 11581500, 10856719 Closed in the default model.

3921. Transport of Sphingomyelin (D18:1/18:1), Active, EC 3.6.3.44
   ATP [cytosol] + H2O [cytosol] + Sm (D18:1/18:1), Sphingomyelin [cytosol] -> ADP [cytosol] + H+ [cytosol] + Pi [cytosol] + Sm (D18:1/18:1), Sphingomyelin [extracellular]
   Genes: ABCB1 or ABCC1 Closed in the default model.

3922. Transport of Sphingomyelin (D18:1/20:0)
   Sm (D18:1/20:0), Sphingomyelin [cytosol] -> Sm (D18:1/20:0), Sphingomyelin [extracellular] Closed in the default model.

3923. Transport of Sphingomyelin (D18:1/20:0), Vescicular
   Sm (D18:1/20:0), Sphingomyelin [extracellular] -> Sm (D18:1/20:0), Sphingomyelin [cytosol]
   Evidence: PMID 11581500, 10856719 Closed in the default model.

3924. Transport of Sphingomyelin (D18:1/20:0), Active, EC 3.6.3.44
   ATP [cytosol] + H2O [cytosol] + Sm (D18:1/20:0), Sphingomyelin [cytosol] -> ADP [cytosol] + H+ [cytosol] + Pi [cytosol] + Sm (D18:1/20:0), Sphingomyelin [extracellular]
   Genes: ABCB1 or ABCC1 Closed in the default model.

3925. Transport of Sphingomyelin (D18:1/20:1)
   Sm (D18:1/20:1), Sphingomyelin [cytosol] -> Sm (D18:1/20:1), Sphingomyelin [extracellular] Closed in the default model.

3926. Transport of Sphingomyelin (D18:1/20:1), Vescicular
   Sm (D18:1/20:1), Sphingomyelin [extracellular] -> Sm (D18:1/20:1), Sphingomyelin [cytosol]
   Evidence: PMID 11581500, 10856719 Closed in the default model.

3927. Transport of Sphingomyelin (D18:1/20:1), Active, EC 3.6.3.44
   ATP [cytosol] + H2O [cytosol] + Sm (D18:1/20:1), Sphingomyelin [cytosol] -> ADP [cytosol] + H+ [cytosol] + Pi [cytosol] + Sm (D18:1/20:1), Sphingomyelin [extracellular]
   Genes: ABCB1 or ABCC1 Closed in the default model.

3928. Transport of Sphingomyelin (D18:1/21:0)
   Sm (D18:1/21:0), Sphingomyelin [cytosol] -> Sm (D18:1/21:0), Sphingomyelin [extracellular] Closed in the default model.

3929. Transport of Sphingomyelin (D18:1/21:0), Vescicular
   Sm (D18:1/21:0), Sphingomyelin [extracellular] -> Sm (D18:1/21:0), Sphingomyelin [cytosol]
   Evidence: PMID 11581500, 10856719 Closed in the default model.

3930. Transport of Sphingomyelin (D18:1/21:0), Active, EC 3.6.3.44
   ATP [cytosol] + H2O [cytosol] + Sm (D18:1/21:0), Sphingomyelin [cytosol] -> ADP [cytosol] + H+ [cytosol] + Pi [cytosol] + Sm (D18:1/21:0), Sphingomyelin [extracellular]
   Genes: ABCB1 or ABCC1 Closed in the default model.

3931. Transport of Sphingomyelin (D18:1/22:0)
   Sm (D18:1/22:0), Sphingomyelin [cytosol] -> Sm (D18:1/22:0), Sphingomyelin [extracellular] Closed in the default model.

3932. Transport of Sphingomyelin (D18:1/22:0), Vescicular Transport
   Sm (D18:1/22:0), Sphingomyelin [extracellular] -> Sm (D18:1/22:0), Sphingomyelin [cytosol]
   Evidence: PMID 11581500, 10856719 Closed in the default model.

3933. Transport of Sphingomyelin (D18:1/22:0), Active Transport, EC 3.6.3.44
   ATP [cytosol] + H2O [cytosol] + Sm (D18:1/22:0), Sphingomyelin [cytosol] -> ADP [cytosol] + H+ [cytosol] + Pi [cytosol] + Sm (D18:1/22:0), Sphingomyelin [extracellular]
   Genes: ABCB1 or ABCC1 Closed in the default model.

3934. Transport of Sphingomyelin (D18:1/22:1), EC 2.3.1.13
   Sm (D18:1/22:1), Sphingomyelin [cytosol] -> Sm (D18:1/22:1), Sphingomyelin [extracellular] Closed in the default model.

3935. Transport of Sphingomyelin (D18:1/22:1), Vescicular
   Sm (D18:1/22:1), Sphingomyelin [extracellular] -> Sm (D18:1/22:1), Sphingomyelin [cytosol]
   Evidence: PMID 11581500, 10856719 Closed in the default model.

3936. Transport of Sphingomyelin (D18:1/22:1), Active, EC 3.6.3.44
   ATP [cytosol] + H2O [cytosol] + Sm (D18:1/22:1), Sphingomyelin [cytosol] -> ADP [cytosol] + H+ [cytosol] + Pi [cytosol] + Sm (D18:1/22:1), Sphingomyelin [extracellular]
   Genes: ABCB1 or ABCC1 Closed in the default model.

3937. Transport of Sphingomyelin (D18:1/23:0)
   Sm (D18:1/23:0), Sphingomyelin [cytosol] -> Sm (D18:1/23:0), Sphingomyelin [extracellular] Closed in the default model.

3938. Transport of Sphingomyelin (D18:1/23:0), Vescicular
   Sm (D18:1/23:0), Sphingomyelin [extracellular] -> Sm (D18:1/23:0), Sphingomyelin [cytosol]
   Evidence: PMID 11581500, 10856719 Closed in the default model.

3939. Transport of Sphingomyelin (D18:1/23:0), Active, EC 3.6.3.44
   ATP [cytosol] + H2O [cytosol] + Sm (D18:1/23:0), Sphingomyelin [cytosol] -> ADP [cytosol] + H+ [cytosol] + Pi [cytosol] + Sm (D18:1/23:0), Sphingomyelin [extracellular]
   Genes: ABCB1 or ABCC1 Closed in the default model.

3940. Transport of Sphingomyelin (D18:0/24:0)
   Sm (D18:0/24:0), Sphingomyelin [cytosol] -> Sm (D18:0/24:0), Sphingomyelin [extracellular] Closed in the default model.

3941. Transport of Sphingomyelin (D18:0/24:0), Vescicular Transport
   Sm (D18:0/24:0), Sphingomyelin [extracellular] -> Sm (D18:0/24:0), Sphingomyelin [cytosol]
   Evidence: PMID 11581500, 10856719 Closed in the default model.

3942. Transport of Sphingomyelin (D18:0/24:0), Active Transport, EC 3.6.3.44
   ATP [cytosol] + H2O [cytosol] + Sm (D18:0/24:0), Sphingomyelin [cytosol] -> ADP [cytosol] + H+ [cytosol] + Pi [cytosol] + Sm (D18:0/24:0), Sphingomyelin [extracellular]
   Genes: ABCB1 or ABCC1 Closed in the default model.

3943. Transport of Sphingomyelin (D18:0/25:0)
   Sm (D18:0/25:0), Sphingomyelin [cytosol] -> Sm (D18:0/25:0), Sphingomyelin [extracellular] Closed in the default model.

3944. Transport of Sphingomyelin (D18:0/25:0), Vescicular Transport
   Sm (D18:0/25:0), Sphingomyelin [extracellular] -> Sm (D18:0/25:0), Sphingomyelin [cytosol]
   Evidence: PMID 11581500, 10856719 Closed in the default model.

3945. Transport of Sphingomyelin (D18:0/25:0), Active Transport, EC 3.6.3.44
   ATP [cytosol] + H2O [cytosol] + Sm (D18:0/25:0), Sphingomyelin [cytosol] -> ADP [cytosol] + H+ [cytosol] + Pi [cytosol] + Sm (D18:0/25:0), Sphingomyelin [extracellular]
   Genes: ABCB1 or ABCC1 Closed in the default model.

3946. Transport of 2-Hydroxy-Isocaproate, Extracellular, Uptake, EC 3.6.3.44
   2-Hydroxy-Isocaproate [extracellular] -> 2-Hydroxy-Isocaproate [cytosol] Closed in the default model.

3947. Transport of 2-Hydroxy-Isocaproate, Extracellular, Secretion
   2-Hydroxy-Isocaproate [cytosol] -> 2-Hydroxy-Isocaproate [extracellular] Closed in the default model.

3948. Facilitated Diffusion via Aquaporin into Extracellular Space, EC 3.6.3.44
   methylamine [cytosol] <-> methylamine [extracellular]
   Genes: AQP8
   Evidence: PMID 15948717

3949. Transport via Proton Antiport (Ammonium Transporter Rh Type C Or Type B) into Extracellular Space
   H+ [cytosol] + methylamine [extracellular] -> H+ [extracellular] + methylamine [cytosol]
   Genes: RHBG or RHCG Closed in the default model.

3950. Uptake via Octn2 Transporter into Extracellular Space
   Na+ [extracellular] + hexadecenoylcarnitine(9) [extracellular] -> hexadecenoylcarnitine(9) [cytosol] + Na+ [cytosol]
   Genes: SLC1A5 or SLC22A5
   Evidence: PMID 9685390, 11306651 Closed in the default model.

3951. Passive Diffusion into Extracellular Space
   hexadecenoylcarnitine(9) [cytosol] <-> hexadecenoylcarnitine(9) [extracellular]
   Evidence: PMID 26037250

3952. Transport As Vitamin D
   calcitriol [extracellular] -> calcitriol [cytosol]
   Genes: NPC1L1 or SCARB1 or CD36

3953. Assumed Passive Diffusion into Extracellular Space
   calcitriol [cytosol] -> calcitriol [extracellular] Closed in the default model.

3954. Transport of Apo B, Extracellular
   apoB100 [cytosol] -> apoB100 [extracellular] Closed in the default model.

3955. Transport of Apo B, Extracellular
   apoB100 [extracellular] -> apoB100 [cytosol] Closed in the default model.

3956. Transport of Apo C1, Extracellular
   apoC1 [cytosol] -> apoC1 [extracellular] Closed in the default model.

3957. Transport of Apo C1, Extracellular
   apoC1 [extracellular] -> apoC1 [cytosol] Closed in the default model.

3958. Transport of Apo C2, Extracellular
   apoC2 [cytosol] -> apoC2 [extracellular] Closed in the default model.

3959. Transport of Apo C2, Extracellular
   apoC2 [extracellular] -> apoC2 [cytosol] Closed in the default model.

3960. Transport of Apo C3, Extracellular
   apoC3 [cytosol] -> apoC3 [extracellular] Closed in the default model.

3961. Transport of Apo C3, Extracellular
   apoC3 [extracellular] -> apoC3 [cytosol] Closed in the default model.

3962. Transport of Apo E, Extracellular
   apoE [cytosol] -> apoE [extracellular] Closed in the default model.

3963. Transport of Apo E, Extracellular
   apoE [extracellular] -> apoE [cytosol] Closed in the default model.

3964. 12-Dehydrocholic acid ABC bile acid transporter
   ATP [cytosol] + H2O [cytosol] + 12-Dehydrocholic acid; 12-Oxodeoxycholic acid; 12oxo-3alpha,7alpha-Dihydroxy-5beta-cholan-24-oic acid [cytosol] -> ADP [cytosol] + H+ [cytosol] + Pi [cytosol] + 12-Dehydrocholic acid; 12-Oxodeoxycholic acid; 12oxo-3alpha,7alpha-Dihydroxy-5beta-cholan-24-oic acid [extracellular]
   Genes: ABCC2 or ABCB11 or ABCC3 or ABCC4
   Evidence: PMID 25210150, 26579438, 23506869 Closed in the default model.

3965. 12-Dehydrocholic acid transport via bicarbonate countertransport
   HCO3- [cytosol] + 12-Dehydrocholic acid; 12-Oxodeoxycholic acid; 12oxo-3alpha,7alpha-Dihydroxy-5beta-cholan-24-oic acid [extracellular] -> HCO3- [extracellular] + 12-Dehydrocholic acid; 12-Oxodeoxycholic acid; 12oxo-3alpha,7alpha-Dihydroxy-5beta-cholan-24-oic acid [cytosol]
   Genes: SLCO1B3 or SLCO1B1 or SLC51A or SLC51B
   Evidence: PMID 25210150, 26579438 Closed in the default model.

3966. 12-Dehydrocholic acid transport via sodium cotransport
   2 Na+ [extracellular] + 12-Dehydrocholic acid; 12-Oxodeoxycholic acid; 12oxo-3alpha,7alpha-Dihydroxy-5beta-cholan-24-oic acid [extracellular] -> 2 Na+ [cytosol] + 12-Dehydrocholic acid; 12-Oxodeoxycholic acid; 12oxo-3alpha,7alpha-Dihydroxy-5beta-cholan-24-oic acid [cytosol]
   Genes: SLC10A1 or SLC10A2
   Evidence: PMID 25210150, 26579438 Closed in the default model.

3967. 3-Dehydrochenodeoxycholic acid ABC bile acid transporter
   ATP [cytosol] + H2O [cytosol] + 3-Dehydrochenodeoxychollyc acid; 7oxo-3alpha-hydroxy-5beta-cholan-24-oic acid [cytosol] -> ADP [cytosol] + H+ [cytosol] + Pi [cytosol] + 3-Dehydrochenodeoxychollyc acid; 7oxo-3alpha-hydroxy-5beta-cholan-24-oic acid [extracellular]
   Genes: ABCC2 or ABCB11 or ABCC3 or ABCC4
   Evidence: PMID 25210150, 26579438, 23506869 Closed in the default model.

3968. 3-Dehydrochenodeoxycholic acid transport via bicarbonate countertransport
   HCO3- [cytosol] + 3-Dehydrochenodeoxychollyc acid; 7oxo-3alpha-hydroxy-5beta-cholan-24-oic acid [extracellular] -> HCO3- [extracellular] + 3-Dehydrochenodeoxychollyc acid; 7oxo-3alpha-hydroxy-5beta-cholan-24-oic acid [cytosol]
   Genes: SLCO1B3 or SLCO1B1 or SLC51A or SLC51B
   Evidence: PMID 25210150, 26579438 Closed in the default model.

3969. 3-Dehydrochenodeoxycholic acid transport via sodium cotransport
   2 Na+ [extracellular] + 3-Dehydrochenodeoxychollyc acid; 7oxo-3alpha-hydroxy-5beta-cholan-24-oic acid [extracellular] -> 2 Na+ [cytosol] + 3-Dehydrochenodeoxychollyc acid; 7oxo-3alpha-hydroxy-5beta-cholan-24-oic acid [cytosol]
   Genes: SLC10A1 or SLC10A2
   Evidence: PMID 25210150, 26579438 Closed in the default model.

3970. 3-Dehydrocholic acid  ABC bile acid transporter
   ATP [cytosol] + H2O [cytosol] + 3-Dehydrocholic acid; 3oxo-7alpha,12alpha-Dihydroxy-5beta-cholan-24-oic acid [cytosol] -> ADP [cytosol] + H+ [cytosol] + Pi [cytosol] + 3-Dehydrocholic acid; 3oxo-7alpha,12alpha-Dihydroxy-5beta-cholan-24-oic acid [extracellular]
   Genes: ABCC2 or ABCB11 or ABCC3 or ABCC4
   Evidence: PMID 25210150, 26579438, 23506869 Closed in the default model.

3971. 3-Dehydrocholic acid  transport via bicarbonate countertransport
   HCO3- [cytosol] + 3-Dehydrocholic acid; 3oxo-7alpha,12alpha-Dihydroxy-5beta-cholan-24-oic acid [extracellular] -> HCO3- [extracellular] + 3-Dehydrocholic acid; 3oxo-7alpha,12alpha-Dihydroxy-5beta-cholan-24-oic acid [cytosol]
   Genes: SLCO1B3 or SLCO1B1 or SLC51A or SLC51B
   Evidence: PMID 25210150, 26579438 Closed in the default model.

3972. 3-Dehydrocholic acid  transport via sodium cotransport
   2 Na+ [extracellular] + 3-Dehydrocholic acid; 3oxo-7alpha,12alpha-Dihydroxy-5beta-cholan-24-oic acid [extracellular] -> 2 Na+ [cytosol] + 3-Dehydrocholic acid; 3oxo-7alpha,12alpha-Dihydroxy-5beta-cholan-24-oic acid [cytosol]
   Genes: SLC10A1 or SLC10A2
   Evidence: PMID 25210150, 26579438 Closed in the default model.

3973. 3-dehydro-deoxycholic acid ABC bile acid transporter
   ATP [cytosol] + H2O [cytosol] + 3-dehydro-Deoxycholate [cytosol] -> ADP [cytosol] + H+ [cytosol] + Pi [cytosol] + 3-dehydro-Deoxycholate [extracellular]
   Genes: ABCC2 or ABCB11 or ABCC3
   Evidence: PMID 25210150, 26579438 Closed in the default model.

3974. 3-dehydro-deoxycholic acid transport via bicarbonate countertransport
   HCO3- [cytosol] + 3-dehydro-Deoxycholate [extracellular] -> HCO3- [extracellular] + 3-dehydro-Deoxycholate [cytosol]
   Genes: SLCO1B3 or SLCO1B1 or SLC51A or SLC51B
   Evidence: PMID 25210150, 26579438 Closed in the default model.

3975. 3-dehydro-deoxycholic acid transport via sodium cotransport
   2 Na+ [extracellular] + 3-dehydro-Deoxycholate [extracellular] -> 2 Na+ [cytosol] + 3-dehydro-Deoxycholate [cytosol]
   Genes: SLC10A1 or SLC10A2
   Evidence: PMID 25210150, 26579438 Closed in the default model.

3976. 3-dehydro-lithocholic acid ABC bile acid transporter
   ATP [cytosol] + H2O [cytosol] + 3-dehydro-Lithocholate [cytosol] -> ADP [cytosol] + H+ [cytosol] + Pi [cytosol] + 3-dehydro-Lithocholate [extracellular]
   Genes: ABCC2 or ABCB11 or ABCC3
   Evidence: PMID 25210150, 26579438 Closed in the default model.

3977. 3-dehydro-lithocholic acid transport via bicarbonate countertransport
   HCO3- [cytosol] + 3-dehydro-Lithocholate [extracellular] -> HCO3- [extracellular] + 3-dehydro-Lithocholate [cytosol]
   Genes: SLCO1B3 or SLCO1B1 or SLC51A or SLC51B
   Evidence: PMID 25210150, 26579438 Closed in the default model.

3978. 3-dehydro-lithocholic acid transport via sodium cotransport
   2 Na+ [extracellular] + 3-dehydro-Lithocholate [extracellular] -> 2 Na+ [cytosol] + 3-dehydro-Lithocholate [cytosol]
   Genes: SLC10A1 or SLC10A2
   Evidence: PMID 25210150, 26579438 Closed in the default model.

3979. 7-Dehydrochenodeoxycholic acid ABC bile acid transporter
   ATP [cytosol] + H2O [cytosol] + 7-Dehydrochenodeoxycholic acid; 7oxo-3alpha-hydroxy-5beta-cholan-24-oic acid [cytosol] -> ADP [cytosol] + H+ [cytosol] + Pi [cytosol] + 7-Dehydrochenodeoxycholic acid; 7oxo-3alpha-hydroxy-5beta-cholan-24-oic acid [extracellular]
   Genes: ABCC2 or ABCB11 or ABCC3 or ABCC4
   Evidence: PMID 25210150, 26579438, 23506869 Closed in the default model.

3980. 7-Dehydrochenodeoxycholic acid transport via bicarbonate countertransport
   HCO3- [cytosol] + 7-Dehydrochenodeoxycholic acid; 7oxo-3alpha-hydroxy-5beta-cholan-24-oic acid [extracellular] -> HCO3- [extracellular] + 7-Dehydrochenodeoxycholic acid; 7oxo-3alpha-hydroxy-5beta-cholan-24-oic acid [cytosol]
   Genes: SLCO1B3 or SLCO1B1 or SLC51A or SLC51B
   Evidence: PMID 25210150, 26579438 Closed in the default model.

3981. 7-Dehydrochenodeoxycholic acid transport via sodium cotransport
   2 Na+ [extracellular] + 7-Dehydrochenodeoxycholic acid; 7oxo-3alpha-hydroxy-5beta-cholan-24-oic acid [extracellular] -> 2 Na+ [cytosol] + 7-Dehydrochenodeoxycholic acid; 7oxo-3alpha-hydroxy-5beta-cholan-24-oic acid [cytosol]
   Genes: SLC10A1 or SLC10A2
   Evidence: PMID 25210150, 26579438 Closed in the default model.

3982. 7-Dehydrocholic acid ABC bile acid transporter
   ATP [cytosol] + H2O [cytosol] + 7-Dehydrocholic acid; 7-Oxodeoxycholic acid; 7oxo-3alpha,12alpha-Dihydroxy-5beta-cholan-24-oic acid [cytosol] -> ADP [cytosol] + H+ [cytosol] + Pi [cytosol] + 7-Dehydrocholic acid; 7-Oxodeoxycholic acid; 7oxo-3alpha,12alpha-Dihydroxy-5beta-cholan-24-oic acid [extracellular]
   Genes: ABCC2 or ABCB11 or ABCC3 or ABCC4
   Evidence: PMID 25210150, 26579438, 23506869 Closed in the default model.

3983. 7-Dehydrocholic acid transport via bicarbonate countertransport
   HCO3- [cytosol] + 7-Dehydrocholic acid; 7-Oxodeoxycholic acid; 7oxo-3alpha,12alpha-Dihydroxy-5beta-cholan-24-oic acid [extracellular] -> HCO3- [extracellular] + 7-Dehydrocholic acid; 7-Oxodeoxycholic acid; 7oxo-3alpha,12alpha-Dihydroxy-5beta-cholan-24-oic acid [cytosol]
   Genes: SLCO1B3 or SLCO1B1 or SLC51A or SLC51B
   Evidence: PMID 25210150, 26579438 Closed in the default model.

3984. 7-Dehydrocholic acid transport via sodium cotransport
   2 Na+ [extracellular] + 7-Dehydrocholic acid; 7-Oxodeoxycholic acid; 7oxo-3alpha,12alpha-Dihydroxy-5beta-cholan-24-oic acid [extracellular] -> 2 Na+ [cytosol] + 7-Dehydrocholic acid; 7-Oxodeoxycholic acid; 7oxo-3alpha,12alpha-Dihydroxy-5beta-cholan-24-oic acid [cytosol]
   Genes: SLC10A1 or SLC10A2
   Evidence: PMID 25210150, 26579438 Closed in the default model.

3985. Cholic acid 3-sulfate ABC bile acid transporter
   ATP [cytosol] + H2O [cytosol] + Cholic acid 3-sulfate [cytosol] -> ADP [cytosol] + H+ [cytosol] + Pi [cytosol] + Cholic acid 3-sulfate [extracellular]
   Genes: ABCC2 or ABCC3 or ABCG2 or ABCC4
   Evidence: PMID 19131563, 25210150 Closed in the default model.

3986. Cholic acid 3-sulfate transport via bicarbonate countertransport
   HCO3- [cytosol] + Cholic acid 3-sulfate [extracellular] -> HCO3- [extracellular] + Cholic acid 3-sulfate [cytosol]
   Genes: SLCO1B3 or SLCO1B1
   Evidence: PMID 19131563 Closed in the default model.

3987. Coprostanol ABC bile acid transporter
   ATP [cytosol] + H2O [cytosol] + Coprostanol [cytosol] -> ADP [cytosol] + H+ [cytosol] + Pi [cytosol] + Coprostanol [extracellular]
   Genes: ABCC2 or ABCB11 or ABCC3 or ABCC4
   Evidence: PMID 25210150, 26579438, 23506869 Closed in the default model.

3988. Coprostanol transport via bicarbonate countertransport
   HCO3- [cytosol] + Coprostanol [extracellular] -> HCO3- [extracellular] + Coprostanol [cytosol]
   Genes: SLCO1B3 or SLCO1B1 or SLC51A or SLC51B
   Evidence: PMID 25210150, 26579438 Closed in the default model.

3989. Coprostanol transport via sodium cotransport
   2 Na+ [extracellular] + Coprostanol [extracellular] -> 2 Na+ [cytosol] + Coprostanol [cytosol]
   Genes: SLC10A1 or SLC10A2
   Evidence: PMID 25210150, 26579438 Closed in the default model.

3990. Deoxycholic acid 3-sulfate ABC bile acid transporter
   ATP [cytosol] + H2O [cytosol] + Deoxycholic acid 3-sulfate [cytosol] -> ADP [cytosol] + H+ [cytosol] + Pi [cytosol] + Deoxycholic acid 3-sulfate [extracellular]
   Genes: ABCC2 or ABCC3 or ABCG2 or ABCC4
   Evidence: PMID 19131563, 25210150 Closed in the default model.

3991. Deoxycholic acid 3-sulfate transport via bicarbonate countertransport
   HCO3- [cytosol] + Deoxycholic acid 3-sulfate [extracellular] -> HCO3- [extracellular] + Deoxycholic acid 3-sulfate [cytosol]
   Genes: SLCO1B3 or SLCO1B1
   Evidence: PMID 19131563 Closed in the default model.

3992. Glycocholic acid 3-sulfate ABC bile acid transporter
   ATP [cytosol] + H2O [cytosol] + Glycocholic acid 3-sulfate [cytosol] -> ADP [cytosol] + H+ [cytosol] + Pi [cytosol] + Glycocholic acid 3-sulfate [extracellular]
   Genes: ABCC2 or ABCC3 or ABCG2 or ABCC4
   Evidence: PMID 19131563, 25210150 Closed in the default model.

3993. Glycocholic acid 3-sulfate transport via bicarbonate countertransport
   HCO3- [cytosol] + Glycocholic acid 3-sulfate [extracellular] -> HCO3- [extracellular] + Glycocholic acid 3-sulfate [cytosol]
   Genes: SLCO1B3 or SLCO1B1
   Evidence: PMID 19131563 Closed in the default model.

3994. Glycochenodeoxycholic acid 3-sulfate ABC bile acid transporter
   ATP [cytosol] + H2O [cytosol] + Glycochenodeoxycholic acid 3-sulfate [cytosol] -> ADP [cytosol] + H+ [cytosol] + Pi [cytosol] + Glycochenodeoxycholic acid 3-sulfate [extracellular]
   Genes: ABCC2 or ABCC3 or ABCG2 or ABCC4
   Evidence: PMID 19131563, 25210150 Closed in the default model.

3995. Glycochenodeoxycholic acid 3-sulfate via bicarbonate countertransport
   HCO3- [cytosol] + Glycochenodeoxycholic acid 3-sulfate [extracellular] -> HCO3- [extracellular] + Glycochenodeoxycholic acid 3-sulfate [cytosol]
   Genes: SLCO1B3 or SLCO1B1
   Evidence: PMID 19131563 Closed in the default model.

3996. Glycodeoxycholic acid 3-sulfate ABC bile acid transporter
   ATP [cytosol] + H2O [cytosol] + Glycodeoxycholic acid 3-sulfate [cytosol] -> ADP [cytosol] + H+ [cytosol] + Pi [cytosol] + Glycodeoxycholic acid 3-sulfate [extracellular]
   Genes: ABCC2 or ABCC3 or ABCG2 or ABCC4
   Evidence: PMID 19131563, 25210150 Closed in the default model.

3997. Glycodeoxycholic acid 3-sulfate via bicarbonate countertransport
   HCO3- [cytosol] + Glycodeoxycholic acid 3-sulfate [extracellular] -> HCO3- [extracellular] + Glycodeoxycholic acid 3-sulfate [cytosol]
   Genes: SLCO1B3 or SLCO1B1
   Evidence: PMID 19131563 Closed in the default model.

3998. Glycoursodeoxycholic acid 3-sulfate ABC bile acid transporter
   ATP [cytosol] + H2O [cytosol] + Glycoursodeoxycholic acid 3-sulfate [cytosol] -> ADP [cytosol] + H+ [cytosol] + Pi [cytosol] + Glycoursodeoxycholic acid 3-sulfate [extracellular]
   Genes: ABCC2 or ABCC3 or ABCG2 or ABCC4
   Evidence: PMID 19131563, 25210150 Closed in the default model.

3999. Glycoursodeoxycholic acid 3-sulfate via bicarbonate countertransport
   HCO3- [cytosol] + Glycoursodeoxycholic acid 3-sulfate [extracellular] -> HCO3- [extracellular] + Glycoursodeoxycholic acid 3-sulfate [cytosol]
   Genes: SLCO1B3 or SLCO1B1
   Evidence: PMID 19131563 Closed in the default model.

4000. hyocholic acid ABC bile acid transporter
   ATP [cytosol] + H2O [cytosol] + Hyocholic acid; gamma-Muricholate [cytosol] -> ADP [cytosol] + H+ [cytosol] + Pi [cytosol] + Hyocholic acid; gamma-Muricholate [extracellular]
   Genes: ABCC2 or ABCB11 or ABCC3
   Evidence: PMID 25210150, 26579438 Closed in the default model.

4001. hyocholic acid transport via bicarbonate countertransport
   HCO3- [cytosol] + Hyocholic acid; gamma-Muricholate [extracellular] -> HCO3- [extracellular] + Hyocholic acid; gamma-Muricholate [cytosol]
   Genes: SLCO1B3 or SLCO1B1 or SLC51A or SLC51B
   Evidence: PMID 25210150, 26579438 Closed in the default model.

4002. Bile salt transport (hyocholic acid)
   Hyocholic acid; gamma-Muricholate [cytosol] -> Hyocholic acid; gamma-Muricholate [endoplasmic reticulum]
   Evidence: PMID 15975683 Closed in the default model.

4003. hyocholic acid transport via sodium cotransport
   2 Na+ [extracellular] + Hyocholic acid; gamma-Muricholate [extracellular] -> 2 Na+ [cytosol] + Hyocholic acid; gamma-Muricholate [cytosol]
   Genes: SLC10A1 or SLC10A2
   Evidence: PMID 25210150, 26579438 Closed in the default model.

4004. Isochenodeoxycholic acid ABC bile acid transporter
   ATP [cytosol] + H2O [cytosol] + Isochenodeoxycholic acid; 3beta,7alpha-Dihydroxy-5beta-cholanic acid [cytosol] -> ADP [cytosol] + H+ [cytosol] + Pi [cytosol] + Isochenodeoxycholic acid; 3beta,7alpha-Dihydroxy-5beta-cholanic acid [extracellular]
   Genes: ABCC2 or ABCB11 or ABCC3 or ABCC4
   Evidence: PMID 25210150, 26579438, 23506869 Closed in the default model.

4005. Isochenodeoxycholic acid transport via bicarbonate countertransport
   HCO3- [cytosol] + Isochenodeoxycholic acid; 3beta,7alpha-Dihydroxy-5beta-cholanic acid [extracellular] -> HCO3- [extracellular] + Isochenodeoxycholic acid; 3beta,7alpha-Dihydroxy-5beta-cholanic acid [cytosol]
   Genes: SLCO1B3 or SLCO1B1 or SLC51A or SLC51B
   Evidence: PMID 25210150, 26579438 Closed in the default model.

4006. Isochenodeoxycholic acid transport via sodium cotransport
   2 Na+ [extracellular] + Isochenodeoxycholic acid; 3beta,7alpha-Dihydroxy-5beta-cholanic acid [extracellular] -> 2 Na+ [cytosol] + Isochenodeoxycholic acid; 3beta,7alpha-Dihydroxy-5beta-cholanic acid [cytosol]
   Genes: SLC10A1 or SLC10A2
   Evidence: PMID 25210150, 26579438 Closed in the default model.

4007. Isocholic acid ABC bile acid transporter
   ATP [cytosol] + H2O [cytosol] + Isochenodeoxycholic acid; 3beta,7alpha,12alpha-Trihydroxy-5beta-cholanic acid [cytosol] -> ADP [cytosol] + H+ [cytosol] + Pi [cytosol] + Isochenodeoxycholic acid; 3beta,7alpha,12alpha-Trihydroxy-5beta-cholanic acid [extracellular]
   Genes: ABCC2 or ABCB11 or ABCC3 or ABCC4
   Evidence: PMID 25210150, 26579438, 23506869 Closed in the default model.

4008. Isocholic acid transport via bicarbonate countertransport
   HCO3- [cytosol] + Isochenodeoxycholic acid; 3beta,7alpha,12alpha-Trihydroxy-5beta-cholanic acid [extracellular] -> HCO3- [extracellular] + Isochenodeoxycholic acid; 3beta,7alpha,12alpha-Trihydroxy-5beta-cholanic acid [cytosol]
   Genes: SLCO1B3 or SLCO1B1 or SLC51A or SLC51B
   Evidence: PMID 25210150, 26579438 Closed in the default model.

4009. Isocholic acid transport via sodium cotransport
   2 Na+ [extracellular] + Isochenodeoxycholic acid; 3beta,7alpha,12alpha-Trihydroxy-5beta-cholanic acid [extracellular] -> 2 Na+ [cytosol] + Isochenodeoxycholic acid; 3beta,7alpha,12alpha-Trihydroxy-5beta-cholanic acid [cytosol]
   Genes: SLC10A1 or SLC10A2
   Evidence: PMID 25210150, 26579438 Closed in the default model.

4010. Lithocholic acid 3-sulfate ABC bile acid transporter
   ATP [cytosol] + H2O [cytosol] + Lithocholic acid 3-sulfate [cytosol] -> ADP [cytosol] + H+ [cytosol] + Pi [cytosol] + Lithocholic acid 3-sulfate [extracellular]
   Genes: ABCC2 or ABCC3 or ABCG2 or ABCC4
   Evidence: PMID 19131563, 25210150 Closed in the default model.

4011. Lithocholic acid 3-sulfate transport via bicarbonate countertransport
   HCO3- [cytosol] + Lithocholic acid 3-sulfate [extracellular] -> HCO3- [extracellular] + Lithocholic acid 3-sulfate [cytosol]
   Genes: SLCO1B3 or SLCO1B1
   Evidence: PMID 19131563 Closed in the default model.

4012. Taurocholic acid 3-sulfate ABC bile acid transporter
   ATP [cytosol] + H2O [cytosol] + Taurocholic acid 3-sulfate [cytosol] -> ADP [cytosol] + H+ [cytosol] + Pi [cytosol] + Taurocholic acid 3-sulfate [extracellular]
   Genes: ABCC2 or ABCC3 or ABCG2 or ABCC4
   Evidence: PMID 19131563, 25210150 Closed in the default model.

4013. Taurocholic acid 3-sulfate transport via bicarbonate countertransport
   HCO3- [cytosol] + Taurocholic acid 3-sulfate [extracellular] -> HCO3- [extracellular] + Taurocholic acid 3-sulfate [cytosol]
   Genes: SLCO1B3 or SLCO1B1
   Evidence: PMID 19131563 Closed in the default model.

4014. Taurochenodeoxycholic acid 3-sulfate ABC bile acid transporter
   ATP [cytosol] + H2O [cytosol] + Taurochenodeoxycholic acid 3-sulfate [cytosol] -> ADP [cytosol] + H+ [cytosol] + Pi [cytosol] + Taurochenodeoxycholic acid 3-sulfate [extracellular]
   Genes: ABCC2 or ABCC3 or ABCG2 or ABCC4
   Evidence: PMID 19131563, 25210150 Closed in the default model.

4015. Taurochenodeoxycholic acid 3-sulfate transport via bicarbonate countertransport
   HCO3- [cytosol] + Taurochenodeoxycholic acid 3-sulfate [extracellular] -> HCO3- [extracellular] + Taurochenodeoxycholic acid 3-sulfate [cytosol]
   Genes: SLCO1B3 or SLCO1B1
   Evidence: PMID 19131563 Closed in the default model.

4016. Taurodeoxycholic acid 3-sulfate ABC bile acid transporter
   ATP [cytosol] + H2O [cytosol] + Taurodeoxycholic acid 3-sulfate [cytosol] -> ADP [cytosol] + H+ [cytosol] + Pi [cytosol] + Taurodeoxycholic acid 3-sulfate [extracellular]
   Genes: ABCC2 or ABCC3 or ABCG2 or ABCC4
   Evidence: PMID 19131563, 25210150 Closed in the default model.

4017. Taurodeoxycholic acid 3-sulfate transport via bicarbonate countertransport
   HCO3- [cytosol] + Taurodeoxycholic acid 3-sulfate [extracellular] -> HCO3- [extracellular] + Taurodeoxycholic acid 3-sulfate [cytosol]
   Genes: SLCO1B3 or SLCO1B1
   Evidence: PMID 19131563 Closed in the default model.

4018. taurohyocholic acid ABC bile acid transporter
   ATP [cytosol] + H2O [cytosol] + Taurohyocholic acid; N-(3alpha,6alpha,7alpha-Trihydroxy-5beta-cholan-24-oyl)taurine [cytosol] -> ADP [cytosol] + H+ [cytosol] + Pi [cytosol] + Taurohyocholic acid; N-(3alpha,6alpha,7alpha-Trihydroxy-5beta-cholan-24-oyl)taurine [extracellular]
   Genes: ABCC2 or ABCB11 or ABCC3
   Evidence: PMID 25210150, 26579438 Closed in the default model.

4019. taurohyocholic acid transport via bicarbonate countertransport
   HCO3- [cytosol] + Taurohyocholic acid; N-(3alpha,6alpha,7alpha-Trihydroxy-5beta-cholan-24-oyl)taurine [extracellular] -> HCO3- [extracellular] + Taurohyocholic acid; N-(3alpha,6alpha,7alpha-Trihydroxy-5beta-cholan-24-oyl)taurine [cytosol]
   Genes: SLCO1B3 or SLCO1B1 or SLC51A or SLC51B
   Evidence: PMID 25210150, 26579438 Closed in the default model.

4020. taurohyocholic acid transport via sodium cotransport
   2 Na+ [extracellular] + Taurohyocholic acid; N-(3alpha,6alpha,7alpha-Trihydroxy-5beta-cholan-24-oyl)taurine [extracellular] -> 2 Na+ [cytosol] + Taurohyocholic acid; N-(3alpha,6alpha,7alpha-Trihydroxy-5beta-cholan-24-oyl)taurine [cytosol]
   Genes: SLC10A1 or SLC10A2
   Evidence: PMID 25210150, 26579438 Closed in the default model.

4021. Tauroursodeoxycholic acid 3-sulfate ABC bile acid transporter
   ATP [cytosol] + H2O [cytosol] + Tauroursodeoxycholic acid 3-sulfate [cytosol] -> ADP [cytosol] + H+ [cytosol] + Pi [cytosol] + Tauroursodeoxycholic acid 3-sulfate [extracellular]
   Genes: ABCC2 or ABCC3 or ABCG2 or ABCC4
   Evidence: PMID 19131563, 25210150 Closed in the default model.

4022. Tauroursodeoxycholic acid 3-sulfate transport via bicarbonate countertransport
   HCO3- [cytosol] + Tauroursodeoxycholic acid 3-sulfate [extracellular] -> HCO3- [extracellular] + Tauroursodeoxycholic acid 3-sulfate [cytosol]
   Genes: SLCO1B3 or SLCO1B1
   Evidence: PMID 19131563 Closed in the default model.

4023. Ursocholic acid ABC bile acid transporter
   ATP [cytosol] + H2O [cytosol] + Ursocholic acid; 3alpha,7beta,12alpha-Trihydroxy-5beta-cholan-24-oic acid; 3alpha,7beta,12alpha-Trihydroxy-5beta-cholanic acid; 7beta-Hydroxyisocholic acid; 7-Epicholic acid [cytosol] -> ADP [cytosol] + H+ [cytosol] + Pi [cytosol] + Ursocholic acid; 3alpha,7beta,12alpha-Trihydroxy-5beta-cholan-24-oic acid; 3alpha,7beta,12alpha-Trihydroxy-5beta-cholanic acid; 7beta-Hydroxyisocholic acid; 7-Epicholic acid [extracellular]
   Genes: ABCC2 or ABCB11 or ABCC3 or ABCC4
   Evidence: PMID 25210150, 26579438, 23506869 Closed in the default model.

4024. Ursocholic acid transport via bicarbonate countertransport
   HCO3- [cytosol] + Ursocholic acid; 3alpha,7beta,12alpha-Trihydroxy-5beta-cholan-24-oic acid; 3alpha,7beta,12alpha-Trihydroxy-5beta-cholanic acid; 7beta-Hydroxyisocholic acid; 7-Epicholic acid [extracellular] -> HCO3- [extracellular] + Ursocholic acid; 3alpha,7beta,12alpha-Trihydroxy-5beta-cholan-24-oic acid; 3alpha,7beta,12alpha-Trihydroxy-5beta-cholanic acid; 7beta-Hydroxyisocholic acid; 7-Epicholic acid [cytosol]
   Genes: SLCO1B3 or SLCO1B1 or SLC51A or SLC51B
   Evidence: PMID 25210150, 26579438 Closed in the default model.

4025. Ursocholic acid transport via sodium cotransport
   2 Na+ [extracellular] + Ursocholic acid; 3alpha,7beta,12alpha-Trihydroxy-5beta-cholan-24-oic acid; 3alpha,7beta,12alpha-Trihydroxy-5beta-cholanic acid; 7beta-Hydroxyisocholic acid; 7-Epicholic acid [extracellular] -> 2 Na+ [cytosol] + Ursocholic acid; 3alpha,7beta,12alpha-Trihydroxy-5beta-cholan-24-oic acid; 3alpha,7beta,12alpha-Trihydroxy-5beta-cholanic acid; 7beta-Hydroxyisocholic acid; 7-Epicholic acid [cytosol]
   Genes: SLC10A1 or SLC10A2
   Evidence: PMID 25210150, 26579438 Closed in the default model.

4026. MAR10082
   ATP [cytosol] + H2O [cytosol] + omega-muricholic acid [cytosol] -> ADP [cytosol] + H+ [cytosol] + Pi [cytosol] + omega-muricholic acid [extracellular]
   Genes: ABCB11 or ABCC3
   Evidence: PMID 17404808, 19498215 Closed in the default model.

4027. MAR10118
   2 Na+ [extracellular] + omega-muricholic acid [extracellular] -> 2 Na+ [cytosol] + omega-muricholic acid [cytosol]
   Genes: SLC10A1
   Evidence: PMID 17404808, 19498215 Closed in the default model.

4028. MAR10103
   ATP [cytosol] + H2O [cytosol] + hyocholic acid [cytosol] -> ADP [cytosol] + H+ [cytosol] + Pi [cytosol] + hyocholic acid [extracellular]
   Genes: ABCB11 or ABCC3
   Evidence: PMID 17404808, 19498215 Closed in the default model.

4029. MAR10119
   2 Na+ [extracellular] + hyocholic acid [extracellular] -> 2 Na+ [cytosol] + hyocholic acid [cytosol]
   Genes: SLC10A1
   Evidence: PMID 17404808, 19498215 Closed in the default model.

4030. MAR10110
   ATP [cytosol] + H2O [cytosol] + dehydrocholic acid [cytosol] -> ADP [cytosol] + H+ [cytosol] + Pi [cytosol] + dehydrocholic acid [extracellular]
   Genes: ABCB11 or ABCC3
   Evidence: PMID 17404808, 19498215 Closed in the default model.

4031. MAR10120
   2 Na+ [extracellular] + dehydrocholic acid [extracellular] -> 2 Na+ [cytosol] + dehydrocholic acid [cytosol]
   Genes: SLC10A1
   Evidence: PMID 17404808, 19498215 Closed in the default model.

4032. MAR10125
   ATP [cytosol] + H2O [cytosol] + tauro-hyodeoxycholic acid [cytosol] -> ADP [cytosol] + H+ [cytosol] + Pi [cytosol] + tauro-hyodeoxycholic acid [extracellular]
   Genes: ABCB11 or ABCC3
   Evidence: PMID 17404808, 19498215 Closed in the default model.

4033. MAR10127
   2 Na+ [extracellular] + tauro-hyodeoxycholic acid [extracellular] -> 2 Na+ [cytosol] + tauro-hyodeoxycholic acid [cytosol]
   Genes: SLC10A1
   Evidence: PMID 17404808, 19498215 Closed in the default model.

Boundary reactions, extracellular, both ways: lathosterol.

Subsystem: Transport reactions